EMBL GEMs Pseudomonas protegens CHA0: Pyruvate metabolism
Organism: Pseudomonas protegens CHA0
9 reactions and 13 genes.
The model file names no subsystems; reactions are grouped by the subsystem or pathway that their identifiers have in BiGG, VMH, KEGG or MetaCyc, so a group may be only a fragment of its pathway.

1. Acetyl-CoA synthetase, EC 6.2.1.1
   Acetate + ATP + CoA → Acetyl-CoA + AMP + Diphosphate  (cytosol)
   Genes: acs or acs or PPRCHA0_RS18505

2. Phosphotransacetylase, EC 2.3.1.8
   Acetyl-CoA + Phosphate ⇌ Acetyl phosphate + CoA  (cytosol)
   Genes: pta

3. Succinyl-CoA:acetate CoA transferase, EC 2.8.3.18
   Acetate + Succinyl-CoA ⇌ Acetyl-CoA + Succinate  (cytosol)
   Genes: PPRCHA0_RS00580

4. Aldose reductase (acetol)
   Acetol + H+ + NADPH → (S)-Propane-1,2-diol + NADP+  (cytosol)

5. D-Lactaldehyde NAD+ oxidoreductase (glutathione-formylating)
   Reduced glutathione + D-Lactaldehyde + NAD+ ⇌ H+ + (R)-S-Lactoylglutathione + NADH  (cytosol)
   Genes: PPRCHA0_RS06275

6. D-lactate dehydrogenase, EC 1.1.1.28
   D-Lactate + NAD+ ⇌ H+ + NADH + Pyruvate  (cytosol)
   Genes: PPRCHA0_RS23225

7. Oxaloacetate decarboxylase, EC 4.1.1.3
   H+ + Oxaloacetate → CO2 + Pyruvate  (cytosol)
   Genes: oadA

8. Alcohol dehydrogenase  reverse rxn  acetaldehyde   ethanol, EC 1.1.1.71
   Acetaldehyde + H+ + NADH → Ethanol + NAD+  (cytosol)
   Genes: PPRCHA0_RS15185 or PPRCHA0_RS09140

9. Alcohol dehydrogenase (ethanol), EC 1.1.1.71
   Ethanol + NAD+ ⇌ Acetaldehyde + H+ + NADH  (cytosol)
   Genes: PPRCHA0_RS06275 or ercA or acuI or PPRCHA0_RS15185 or PPRCHA0_RS28565 or PPRCHA0_RS18025 or PPRCHA0_RS09140

Genes: acs, PPRCHA0_RS18505, PPRCHA0_RS15185, PPRCHA0_RS09140, PPRCHA0_RS06275, ercA, acuI, PPRCHA0_RS28565, PPRCHA0_RS18025, PPRCHA0_RS23225, oadA, pta, PPRCHA0_RS00580